Aromatic Compounds Degradation, B Ketoadipate pathway in an organism or community that the file does not name
Subsystem of L_paracasei (behzadk/ParaGEM), a genome-scale metabolic model of an organism or community that the file does not name. It holds 6 reactions and 2 genes.
The model file names no subsystems; reactions are grouped by the subsystem or pathway that their identifiers have in BiGG, VMH, KEGG or MetaCyc, so a group may be only a fragment of its pathway.

1. Dehydroshikimate dehydratase, EC 4.2.1.118
   3-Dehydroshikimate -> H2O + 3,4-Dihydroxybenzoate  (cytosol)

2. Protocatechuate 3 4 dioxygenase, EC 1.13.11.3
   O2 + 3,4-Dihydroxybenzoate -> 2 H+ + Cis,cis-Butadiene-1,2,4-tricarboxylate  (cytosol)

3. MUCCY kt, EC 5.5.1.2
   H+ + Cis,cis-Butadiene-1,2,4-tricarboxylate -> 4-Carboxymuconolactone  (cytosol)

4. 4CMLCL kt, EC 4.1.1.44
   H+ + 4-Carboxymuconolactone -> CO2 + 5-Oxo-4,5-dihydrofuran-2-acetate  (cytosol)
   Genes: ATCCSD5275_00386

5. 3-oxoadipate enol-lactone hydrolase, EC 3.1.1.24
   H2O + 5-Oxo-4,5-dihydrofuran-2-acetate -> H+ + 3-Oxoadipate  (cytosol)
   Genes: ATCCSD5275_00693

6. 3-oxoadipate CoA-transferase, EC 2.8.3.6
   Succinyl-CoA + 3-Oxoadipate -> 3-Oxoadipyl-CoA + Succinate  (cytosol)

Genes: ATCCSD5275_00386, ATCCSD5275_00693